One subsystem of Model Exported from COBRA Toolbox (hongzhonglu/yeast_GEM_multi_omics_analysis), a genome-scale metabolic model of Saccharomyces cerevisiae S288C: 50 reactions and 26 genes.

reaction | equation | compartment | EC | gene rule | PMID
carbamoyl-phosphate synthase (glutamine-hydrolysing) | 2 ATP + bicarbonate + H2O + L-glutamine -> 2 ADP + carbamoyl phosphate + 2 H+ + L-glutamate + phosphate | cytoplasm | - | URA2 and CPA2 and CPA1 | -
aspartate carbamoyltransferase | carbamoyl phosphate + L-aspartate -> H+ + N-carbamoyl-L-aspartate + phosphate | cytoplasm | - | URA2 | -
dihydroorotase | (S)-dihydroorotate + H2O <-> H+ + N-carbamoyl-L-aspartate | cytoplasm | - | URA4 | -
dCMP deaminase | dCMP + H+ + H2O <-> ammonium + dUMP | cytoplasm | - | DCD1 | -
thymidylate synthase | 5,10-methylenetetrahydrofolate + dUMP -> dihydrofolic acid + dTMP | cytoplasm | - | CDC21 | -
dTMP kinase | ATP + dTMP -> ADP + dTDP | cytoplasm | - | CDC8 | -
nucleoside diphosphate kinase | ATP + dTDP -> ADP + dTTP | cytoplasm | - | YNK1 | -
5'-nucleotidase (dUMP) | dUMP + H2O -> 2'-deoxyuridine + phosphate | cytoplasm | - | - | -
deoxyuridine kinase (ATP:deoxyuridine) | 2'-deoxyuridine + ATP -> ADP + dUMP + H+ | cytoplasm | - | - | -
dihydoorotic acid dehydrogenase | (S)-dihydroorotate + fumarate -> orotate + succinate | cytoplasm | - | URA1 | -
orotate phosphoribosyltransferase | diphosphate + orotidine 5'-(dihydrogen phosphate) <-> orotate + PRPP | cytoplasm | - | URA5 or URA10 | -
uracil phosphoribosyltransferase | PRPP + uracil -> diphosphate + UMP | cytoplasm | - | FUR1 | -
UMP kinase | ATP + UMP -> ADP + UDP | cytoplasm | - | URA6 | -
nucleoside diphosphate kinase | ATP + dUDP <-> ADP + dUTP | cytoplasm | - | YNK1 | -
dUTP diphosphatase | dUTP + H2O -> diphosphate + dUMP + H+ | cytoplasm | - | HAM1 or DUT1 | -
nucleoside-diphosphate kinase (ATP:UDP) | ATP + UDP -> ADP + UTP | cytoplasm | - | YNK1 | -
CTP synthase (glutamine) | ATP + H2O + L-glutamine + UTP -> ADP + CTP + 2 H+ + L-glutamate + phosphate | cytoplasm | - | URA7 or URA8 | -
ribonucleoside-triphosphate reductase (CTP) | CTP + H+ + TRX1 -> dCTP + H2O + TRX1 disulphide | cytoplasm | - | TRX2 | -
CTP synthase (NH3) | ammonium + ATP + UTP -> ADP + CTP + 2 H+ + phosphate | cytoplasm | - | URA7 or URA8 | -
ribonucleoside-triphosphate reductase (UTP) | H+ + UTP + TRX1 -> dUTP + H2O + TRX1 disulphide | cytoplasm | - | TRX2 | -
orotidine-5'-phosphate decarboxylase | H+ + orotidine 5'-(dihydrogen phosphate) -> CO2 + UMP | cytoplasm | - | URA3 | -
ribonucleotide reductase | CDP + H+ + TRX1 -> dCDP + H2O + TRX1 disulphide | cytoplasm | - | RNR1 or RNR4 or RNR3 or RNR2 | -
CMP nucleosidase | CMP + H2O -> cytosine + ribose-5-phosphate | cytoplasm | - | - | -
cytosine deaminase | cytosine + H+ + H2O -> ammonium + uracil | cytoplasm | - | FCY1 | -
pyrimidine-nucleoside phosphorylase (uracil) | phosphate + uridine <-> alpha-D-ribose 1-phosphate(2-) + uracil | cytoplasm | - | - | -
cytidylate kinase (CMP) | ATP + CMP -> ADP + CDP | cytoplasm | - | URA6 | -
nucleoside diphosphate kinase | ATP + CDP -> ADP + CTP | cytoplasm | - | YNK1 | -
ribonucleotide reductase | CDP + H+ + TRX1 -> dCDP + H2O + TRX1 disulphide | cytoplasm | - | RNR1 or RNR4 or RNR3 or RNR2 | -
nucleoside diphosphate kinase | ATP + dCDP -> ADP + dCTP | cytoplasm | - | YNK1 | -
cytidylate kinase (dCMP) | ATP + dCMP <-> ADP + dCDP | cytoplasm | - | URA6 | -
alkaline phosphatase | H2O + uridine 2'-phosphate -> phosphate + uridine | cytoplasm | - | - | -
uridine kinase (ATP:uridine) | ATP + uridine -> ADP + H+ + UMP | cytoplasm | - | DAS2 or URK1 | -
uridine kinase (GTP:uridine) | GTP + uridine -> GDP + H+ + UMP | cytoplasm | - | DAS2 or URK1 | -
Uridine 3'-monophosphate phosphohydrolase | H2O + 3'-UMP -> phosphate + uridine | cytoplasm | - | - | -
alkaline phosphatase | H2O + cytidine 2'-phosphate -> cytidine + phosphate | cytoplasm | - | - | -
cytidine kinase (GTP) | cytidine + GTP -> CMP + GDP + H+ | cytoplasm | - | URK1 | -
cytidine kinase (ATP) | ATP + cytidine -> ADP + CMP + H+ | cytoplasm | - | URK1 or DAS2 | -
deoxynucleotide 3'-phosphatase | H2O + thymidine 3'-monophosphate -> phosphate + thymidine | cytoplasm | - | - | -
thymidine kinase (ATP:thymidine) | ATP + thymidine -> ADP + dTMP + H+ | cytoplasm | - | - | -
nucleotide-specific phosphatase (thymidine 5'-monophosphate) | H2O + thymidine 5'-monophosphate -> phosphate + thymidine | cytoplasm | - | - | -
5-methylcytosine deaminase | H+ + H2O + 5-methylcytosine -> ammonium + thymine | cytoplasm | - | FCY1 | -
nucleoside diphosphate kinase | ATP + CDP -> ADP + CTP | cytoplasm | - | YNK1 | -
nucleoside diphosphate kinase | ATP + dADP -> ADP + dATP | cytoplasm | - | YNK1 | -
nucleoside diphosphate kinase | ATP + dCDP -> ADP + dCTP | cytoplasm | - | YNK1 | -
nucleoside diphosphate kinase | ATP + dGDP -> ADP + dGTP | cytoplasm | - | YNK1 | -
nucleoside diphosphate kinase | ATP + dTDP -> ADP + dTTP | cytoplasm | - | YNK1 | -
nucleoside diphosphate kinase | ATP + GDP -> ADP + GTP | cytoplasm | - | YNK1 | -
nucleoside diphosphate kinase | ATP + IDP -> ADP + ITP | cytoplasm | - | YNK1 | -
nucleoside diphosphate kinase | ATP + dIDP <-> ADP + dITP | cytoplasm | - | YNK1 | -
nucleoside diphosphate kinase | ATP + dUDP <-> ADP + dUTP | cytoplasm | - | YNK1 | -

Subsystem: Pyrimidine metabolism